380_genome (pavan-kumar-s/community_modelling): pyrimidine deoxyribonucleotides dephosphorylation
Organism: an organism or community that the file does not name
15 reactions and 1 gene.

1. NAD+ phosphohydrolase, EC 3.6.1.23, 3.6.1.9, 3.6.1.19
   H2O + NAD => 2 H+ + AMP + Nicotinamide ribonucleotide  (cytosol)
   Genes: NODE_10_121151_120552

2. FAD nucleotidohydrolase, EC 3.6.1.23, 3.6.1.9, 3.6.1.19
   H2O + FAD => 2 H+ + AMP + FMN  (cytosol)
   Genes: NODE_10_121151_120552

3. UDP-glucose glucophosphohydrolase, EC 3.6.1.23, 3.6.1.9, 3.6.1.19
   H2O + UDP-glucose => 2 H+ + UMP + Glucose-1-phosphate  (cytosol)
   Genes: NODE_10_121151_120552

4. GTP diphosphohydrolase (diphosphate-forming), EC 3.6.1.23, 3.6.1.9, 3.6.1.19
   H2O + GTP => PPi + 2 H+ + GMP  (cytosol)
   Genes: NODE_10_121151_120552

5. 3'-phosphoadenylyl-sulfate sulfohydrolase, EC 3.6.1.23, 3.6.1.9, 3.6.1.19
   H2O + 3-phosphoadenylylsulfate => 2 H+ + Adenosine 3-5-bisphosphate + Sulfate  (cytosol)
   Genes: NODE_10_121151_120552

6. Uridine triphosphate pyrophosphohydrolase, EC 3.6.1.23, 3.6.1.9, 3.6.1.19
   H2O + UTP => PPi + 2 H+ + UMP  (cytosol)
   Genes: NODE_10_121151_120552

7. Inosine 5'-triphosphate pyrophosphohydrolase, EC 3.6.1.23, 3.6.1.9, 3.6.1.19
   H2O + ITP => PPi + 2 H+ + IMP  (cytosol)
   Genes: NODE_10_121151_120552

8. 2'-Deoxyguanosine 5'-triphosphate diphosphohydrolase, EC 3.6.1.23, 3.6.1.9, 3.6.1.19
   H2O + dGTP => PPi + 2 H+ + dGMP  (cytosol)
   Genes: NODE_10_121151_120552

9. dUTP nucleotidohydrolase, EC 3.6.1.23, 3.6.1.9, 3.6.1.19
   H2O + dUTP => PPi + 2 H+ + dUMP  (cytosol)
   Genes: NODE_10_121151_120552

10. XTP pyrophosphohydrolase, EC 3.6.1.23, 3.6.1.9, 3.6.1.19
   H2O + XTP => PPi + 2 H+ + XMP  (cytosol)
   Genes: NODE_10_121151_120552

11. Deamino-NAD+ nucleotidohydrolase, EC 3.6.1.23, 3.6.1.9, 3.6.1.19
   H2O + Deamido-NAD => 2 H+ + AMP + Nicotinate ribonucleotide  (cytosol)
   Genes: NODE_10_121151_120552

12. Dephospho-CoA nucleotidohydrolase, EC 3.6.1.23, 3.6.1.9, 3.6.1.19
   H2O + Dephospho-CoA => 2 H+ + AMP + Phosphopantetheine  (cytosol)
   Genes: NODE_10_121151_120552

13. 2'-Deoxyinosine-5'-triphosphate pyrophosphohydrolase, EC 3.6.1.23, 3.6.1.9, 3.6.1.19
   H2O + dITP => PPi + 2 H+ + dIMP  (cytosol)
   Genes: NODE_10_121151_120552

14. Dinucleotide nucleotidohydrolase, EC 3.6.1.23, 3.6.1.9, 3.6.1.19
   H2O + Dinucleotide => 2 Mononucleotide  (cytosol)
   Genes: NODE_10_121151_120552

15. inosine triphosphate pyrophosphatase, EC 3.6.1.23, 3.6.1.9, 3.6.1.19
   H2O + 6-Thioinosine-5'-triphosphate => PPi + H+ + 6-Thioinosine 5'-monophosphate  (cytosol)
   Genes: NODE_10_121151_120552